# Cardiolipin Biosynthesis CL(14:0/14:0/i-15:0/24:0) (SMP0199226)

Organism: Homo sapiens
Category: Metabolite Pathway / Metabolic

## Summary
Cardiolipin (CL) is an important component of the inner mitochondrial membrane where it constitutes about 20% of the total lipid composition. It is essential for the optimal function of numerous enzymes that are involved in mitochondrial energy metabolism (Wikipedia). Cardiolipin biosynthesis occurs mainly in the mitochondria, but there also exists an alternative synthesis route for CDP-diacylglycerol that takes place in the endoplasmic reticulum. This second route may supplement this pathway. All membrane-localized enzymes are coloured dark green in the image. First, dihydroxyacetone phosphate (or glycerone phosphate) from glycolysis is used by the cytosolic enzyme glycerol-3-phosphate dehydrogenase [NAD(+)] to synthesize sn-glycerol 3-phosphate. Second, the mitochondrial outer membrane enzyme glycerol-3-phosphate acyltransferase esterifies an acyl-group to the sn-1 position of sn-glycerol 3-phosphate to form 1-acyl-sn-glycerol 3-phosphate (lysophosphatidic acid or LPA). Third, the enzyme 1-acyl-sn-glycerol-3-phosphate acyltransferase converts LPA into phosphatidic acid (PA or 1,2-diacyl-sn-glycerol 3-phosphate) by esterifying an acyl-group to the sn-2 position of the glycerol backbone. PA is then transferred to the inner mitochondrial membrane to continue cardiolipin synthesis. Fourth, magnesium-dependent phosphatidate cytidylyltransferase catalyzes the conversion of PA into CDP-diacylglycerol. Fifth, CDP-diacylglycerol--glycerol-3-phosphate 3-phosphatidyltransferase synthesizes phosphatidylglycerophosphate (PGP). Sixth, phosphatidylglycerophosphatase and protein-tyrosine phosphatase dephosphorylates PGP to form phosphatidylglycerol (PG). Last, cardiolipin synthase catalyzes the synthesis of cardiolipin by transferring a phosphatidyl group from a second CDP-diacylglycerol to PG. It requires a divalent metal cation cofactor.

## Proteins
Glycerol-3-phosphate dehydrogenase [NAD(+)], cytoplasmic (GPD1, P21695); 1-Acyl-sn-glycerol-3-phosphate acyltransferase epsilon (AGPAT5, Q9NUQ2); Phosphatidate cytidylyltransferase 2 (CDS2, O95674); CDP-diacylglycerol--glycerol-3-phosphate 3-phosphatidyltransferase, mitochondrial (PGS1, Q32NB8); Phosphatidylglycerophosphatase and protein-tyrosine phosphatase 1 (PTPMT1, Q8WUK0); Cardiolipin synthase (CRLS1, Q9UJA2); Glycerol-3-phosphate acyltransferase

## Genes in the diagram
GPAM

## Metabolites
CDP-DG(14:0/14:0); Coenzyme A; Cytidine monophosphate; Cytidine triphosphate; Dihydroxyacetone phosphate; Glycerol 3-phosphate; Hydrogen Ion; LysoPA(14:0/0:0); NAD; NADH; PA(14:0/14:0); PG(16:0/16:0); PGP(14:0/14:0); Phosphate; Pyrophosphate; Tetradecanoyl-CoA ; Water

## Reactions among these elements
1. Dihydroxyacetone phosphate + NADH => Glycerol 3-phosphate + NAD; enzyme: Glycerol-3-phosphate dehydrogenase [NAD(+)], cytoplasmic (GPD1)
2. CDP-DG(14:0/14:0) + Glycerol 3-phosphate => PGP(14:0/14:0) + Cytidine monophosphate; enzyme: CDP-diacylglycerol--glycerol-3-phosphate 3-phosphatidyltransferase, mitochondrial
3. Tetradecanoyl-CoA  + Glycerol 3-phosphate => Coenzyme A + LysoPA(14:0/0:0); enzyme: Glycerol-3-phosphate acyltransferase (GPAM), glycerol-3-phosphate acyltransferase
4. LysoPA(14:0/0:0) + Tetradecanoyl-CoA  => Coenzyme A + PA(14:0/14:0); enzyme: 1-Acyl-sn-glycerol-3-phosphate acyltransferase epsilon

## References
PMID 16678169, PMID 21173190, PMID 22409430, PMID 18238778, PMID 16460752, PMID 24549054, PMID 7772607, PMID 14702039, PMID 17974005